A KEGG organism pathway
Organism: Rhizobium tumorigenes (Prokaryotes > Bacteria > Alphaproteobacteria > Rhizobium) (part 6 of 8)
Genes are placed on KEGG's reference pathway by orthology. The organism may not use every step.

Further reactions:
  Acetate <=> Acetyl adenylate. ATP + Acetate <=> Diphosphate + Acetyl adenylate (R00316, EC 6.2.1.1). Catalysed by acetyl-CoA synthetase: acs.
  Acetyl adenylate <=> Acetyl-CoA. Acetyl adenylate + CoA <=> AMP + Acetyl-CoA (R00236, EC 6.2.1.1). Catalysed by acetyl-CoA synthetase: acs.
  Acetaldehyde <=> Acetate. Acetaldehyde + NAD+ + H2O <=> Acetate + NADH + H+ (R00710, EC 1.2.1.3). Catalysed by aldehyde dehydrogenase (NAD+): PR017_18845, PR017_22965, PR017_28150, PR017_28175.
  Acetaldehyde <=> Acetate. Acetaldehyde + NADP+ + H2O <=> Acetate + NADPH + H+ (R00711, EC 1.2.1.-). Catalysed by aldehyde dehydrogenase: PR017_10055.
  Acetaldehyde <=> Phosphonoacetaldehyde. Phosphonoacetaldehyde + H2O <=> Acetaldehyde + Orthophosphate (R00747, EC 3.11.1.1). Catalysed by phosphonoacetaldehyde hydrolase: PR017_24100.
  Methylphosphonate <=> alpha-D-Ribose 1-methylphosphonate 5-triphosphate. ATP + Methylphosphonate <=> alpha-D-Ribose 1-methylphosphonate 5-triphosphate + Adenine (R10185, EC 2.7.8.37). Catalysed by alpha-D-ribose 1-methylphosphonate 5-triphosphate synthase subunit PhnL: phnL (PR017_16340); alpha-D-ribose 1-methylphosphonate 5-triphosphate synthase subunit PhnI: PR017_16355; alpha-D-ribose 1-methylphosphonate 5-triphosphate synthase subunit PhnH: phnH (PR017_16360); alpha-D-ribose 1-methylphosphonate 5-triphosphate synthase subunit PhnG: phnG (PR017_16365).
  alpha-D-Ribose 1-methylphosphonate 5-triphosphate <=> alpha-D-Ribose 1-methylphosphonate 5-phosphate. alpha-D-Ribose 1-methylphosphonate 5-triphosphate + H2O <=> alpha-D-Ribose 1-methylphosphonate 5-phosphate + Diphosphate (R10186, EC 3.6.1.63). Catalysed by alpha-D-ribose 1-methylphosphonate 5-triphosphate diphosphatase: PR017_04440, PR017_16305.
  alpha-D-Ribose 1-methylphosphonate 5-phosphate <=> alpha-D-Ribose 1,2-cyclic phosphate 5-phosphate. alpha-D-Ribose 1-methylphosphonate 5-phosphate + S-Adenosyl-L-methionine + Reduced acceptor <=> alpha-D-Ribose 1,2-cyclic phosphate 5-phosphate + Methane + L-Methionine + 5'-Deoxyadenosine + Acceptor (R10204, EC 4.7.1.1). Catalysed by alpha-D-ribose 1-methylphosphonate 5-phosphate C-P lyase: PR017_16350.
  alpha-D-Ribose 1,2-cyclic phosphate 5-phosphate <=> D-Ribose 1,5-bisphosphate. alpha-D-Ribose 1,2-cyclic phosphate 5-phosphate + H2O <=> D-Ribose 1,5-bisphosphate (R10205, EC 3.1.4.55). Catalysed by phosphoribosyl 1,2-cyclic phosphate phosphodiesterase: PR017_07010.
  D-Ribose 1,5-bisphosphate <=> 5-Phospho-alpha-D-ribose 1-diphosphate. D-Ribose 1,5-bisphosphate + ATP <=> 5-Phospho-alpha-D-ribose 1-diphosphate + ADP (R06836, EC 2.7.4.23). Catalysed by ribose 1,5-bisphosphokinase: phnN (PR017_16300).
  Methylglyoxal <=> Pyruvate. Methylglyoxal + NAD+ + H2O <=> Pyruvate + NADH + H+ (R00203, EC 1.2.1.22). Catalysed by lactaldehyde dehydrogenase / glycolaldehyde dehydrogenase: PR017_16605.
  Pyruvate <=> (R)-Lactate. (R)-Lactate + 2 Ferricytochrome c <=> Pyruvate + 2 Ferrocytochrome c + 2 H+ (R00197, EC 1.1.2.4). Catalysed by D-lactate dehydrogenase (cytochrome): PR017_09020.
  Pyruvate <=> Acetyl-CoA. Pyruvate + CoA + NAD+ <=> Acetyl-CoA + CO2 + NADH + H+ (R00209, EC 1.2.1.104). Catalysed by pyruvate dehydrogenase E1 component subunit alpha: pdhA (PR017_06260); pyruvate dehydrogenase E1 component subunit beta: PR017_06265; dihydrolipoyl dehydrogenase: lpdA; pyruvate dehydrogenase E2 component (dihydrolipoyllysine-residue acetyltransferase): PR017_06270.
  Pyruvate <=> L-Cysteine. L-Cysteine + H2O <=> Hydrogen sulfide + Pyruvate + Ammonia (R00782, EC 4.4.1.13). Catalysed by cysteine-S-conjugate beta-lyase: PR017_06090.
  L-Cystine <=> Thiocysteine. L-Cystine + H2O <=> Pyruvate + Ammonia + Thiocysteine (R02408, EC 4.4.1.13). Catalysed by cysteine-S-conjugate beta-lyase: PR017_06090.
  L-Cysteate <=> 3-Sulfopyruvate. L-Cysteate + 2-Oxoglutarate <=> 3-Sulfopyruvate + L-Glutamate (R02433, EC 2.6.1.1). Catalysed by aspartate aminotransferase: PR017_09950.
  Pyruvate <=> D-Alanine. D-Alanine + 2-Oxoglutarate <=> Pyruvate + D-Glutamate (R01148, EC 2.6.1.21). Catalysed by D-alanine transaminase: PR017_27065.
  D-Alanine <=> D-Alanyl-D-alanine. ATP + 2 D-Alanine <=> ADP + Orthophosphate + D-Alanyl-D-alanine (R01150, EC 6.3.2.4). Catalysed by D-alanine-D-alanine ligase: PR017_03225, PR017_09205.
  Pyruvate <=> D-Alanine. D-Amino acid + Pyruvate <=> 2-Oxo acid + D-Alanine (R01344, EC 2.6.1.21). Catalysed by D-alanine transaminase: PR017_27065.
  Pyruvate <=> Mercaptopyruvate. Mercaptopyruvate + Thioredoxin <=> Hydrogen sulfide + Pyruvate + Thioredoxin disulfide (R03105, EC 2.8.1.2). Catalysed by thiosulfate/3-mercaptopyruvate sulfurtransferase: sseA (PR017_05940).
  Pyruvate <=> Acetate. Pyruvate + Ubiquinone + H2O <=> Acetate + Ubiquinol + CO2 (R03145, EC 1.2.5.1). Catalysed by pyruvate dehydrogenase (quinone): poxB (PR017_13520).
  3-Sulfinylpyruvate <=> 3-Sulfino-L-alanine. 3-Sulfino-L-alanine + 2-Oxoglutarate <=> 3-Sulfinylpyruvate + L-Glutamate (R02619, EC 2.6.1.1). Catalysed by aspartate aminotransferase: PR017_09950.
  L-Cysteine + [Enzyme]-cysteine <=> [Enzyme]-S-sulfanylcysteine. [Enzyme]-cysteine + L-Cysteine <=> [Enzyme]-S-sulfanylcysteine + L-Alanine (R07460, EC 2.8.1.7). Catalysed by cysteine desulfurase: PR017_07370.
  Mercaptopyruvate <=> L-Cysteine. L-Cysteine + 2-Oxoglutarate <=> Mercaptopyruvate + Glutamate (R00896, EC 2.6.1.1). Catalysed by aspartate aminotransferase: PR017_09950.
  Phosphoenolpyruvate <=> Pyruvate. Nucleoside triphosphate + Pyruvate <=> NDP + Phosphoenolpyruvate (R02320, EC 2.7.1.40). Catalysed by pyruvate kinase: pyk.
  Glyoxylate <=> Glycolate. Glycolate + NAD+ <=> Glyoxylate + NADH + H+ (R00717, EC 1.1.1.26). Catalysed by glyoxylate reductase: PR017_13135.
  2-Oxoglutarate <=> Succinyl-CoA. 2-Oxoglutarate + CoA + NAD+ <=> Succinyl-CoA + CO2 + NADH + H+ (R08549, EC 1.2.1.105). Catalysed by 2-oxoglutarate dehydrogenase E1 component: PR017_14300; dihydrolipoyl dehydrogenase: lpdA; 2-oxoglutarate dehydrogenase E2 component (dihydrolipoamide succinyltransferase): odhB.
  D-Glutamate <=> D-Glutamine. D-Glutamine + H2O <=> D-Glutamate + Ammonia (R01579, EC 3.5.1.2). Catalysed by glutaminase: PR017_07570; phosphoribosylformylglycinamidine synthase subunit PurQ / glutaminase: purQ.
  5'-Methylthioadenosine <=> 5'-S-Methyl-5'-thioinosine. 5'-Methylthioadenosine + H2O <=> 5'-S-Methyl-5'-thioinosine + Ammonia (R09660, EC 3.5.4.31). Catalysed by 5-methylthioadenosine/S-adenosylhomocysteine deaminase: PR017_18865.
  Succinate semialdehyde <=> 2,4-Dihydroxyhept-2-enedioate. Succinate semialdehyde + Pyruvate <=> 2,4-Dihydroxyhept-2-enedioate (R01647, EC 4.1.2.52). Catalysed by 4-hydroxy-2-oxoheptanedioate aldolase: PR017_03890, PR017_11320.
  2-Hydroxy-6-oxoocta-2,4,7-trienoate <=> 3-Vinylcatechol. 3-Vinylcatechol + Oxygen <=> 2-Hydroxy-6-oxoocta-2,4,7-trienoate (R05404, EC 1.13.11.2). Catalysed by catechol 2,3-dioxygenase: PR017_03360.
  2-Methylpropanoyl-CoA <=> 2-Methylprop-2-enoyl-CoA. 2-Methylpropanoyl-CoA + Acceptor <=> 2-Methylprop-2-enoyl-CoA + Reduced acceptor (R02661, EC 1.3.8.7). Catalysed by acyl-CoA dehydrogenase: PR017_11430, PR017_14835.
  2-Methylprop-2-enoyl-CoA <=> (S)-3-Hydroxyisobutyryl-CoA. 2-Methylprop-2-enoyl-CoA + H2O <=> (S)-3-Hydroxyisobutyryl-CoA (R04224, EC 4.2.1.17). Catalysed by enoyl-CoA hydratase: PR017_17750; 3-hydroxyacyl-CoA dehydrogenase / enoyl-CoA hydratase / 3-hydroxybutyryl-CoA epimerase: PR017_00940.
  (S)-Methylmalonate semialdehyde <=> Propanoyl-CoA. (S)-Methylmalonate semialdehyde + CoA + NAD+ <=> Propanoyl-CoA + CO2 + NADH + H+ (R00935, EC 1.2.1.27). Catalysed by malonate-semialdehyde dehydrogenase (acetylating) / methylmalonate-semialdehyde dehydrogenase: PR017_01560.
  (S)-Methylmalonate semialdehyde <=> Methylmalonate. (S)-Methylmalonate semialdehyde + NAD+ + H2O <=> Methylmalonate + NADH + H+ (R03869, EC 1.2.1.3). Catalysed by aldehyde dehydrogenase (NAD+): PR017_18845, PR017_22965, PR017_28150, PR017_28175.
  (S)-Methylmalonate semialdehyde <=> L-3-Aminoisobutanoate. L-Alanine + (S)-Methylmalonate semialdehyde <=> Pyruvate + L-3-Aminoisobutanoate (R04187, EC 2.6.1.18). Catalysed by beta-alanine--pyruvate transaminase: PR017_10375.
  D-Phenylalanine <=> Phenylpyruvate. D-Phenylalanine + 2-Oxoglutarate <=> Phenylpyruvate + D-Glutamate (R01582, EC 2.6.1.21). Catalysed by D-alanine transaminase: PR017_27065.
  Benzene-1,2,4-triol <=> 2-Maleylacetate. Benzene-1,2,4-triol + Oxygen <=> 2-Maleylacetate (R03891, EC 1.13.11.37). Catalysed by hydroxyquinol 1,2-dioxygenase: PR017_27945.
  Benzene-1,2,4-triol <=> 3-Hydroxy-cis,cis-muconate. Benzene-1,2,4-triol + Oxygen <=> 3-Hydroxy-cis,cis-muconate (R04061, EC 1.13.11.37). Catalysed by hydroxyquinol 1,2-dioxygenase: PR017_27945.
  3-Fumarylpyruvate <=> Fumarate + Pyruvate. 3-Fumarylpyruvate + H2O <=> Fumarate + Pyruvate (R01085, EC 3.7.1.20). Catalysed by fumarylpyruvate hydrolase: PR017_08480.
  L-Phenylalanine <=> N-Acetyl-L-phenylalanine. Acetyl-CoA + L-Phenylalanine <=> CoA + N-Acetyl-L-phenylalanine (R00693, EC 2.3.1.53). Catalysed by L-phenylalanine/L-methionine N-acetyltransferase: PR017_09165, PR017_24575.
  L-Phenylalanine <=> 2-Phenylacetamide. L-Phenylalanine + Oxygen <=> 2-Phenylacetamide + CO2 (R00698, EC 1.11.1.21). Catalysed by catalase-peroxidase: katG (PR017_28125).
  L-Phenylalanine <=> Phenethylamine. L-Phenylalanine <=> Phenethylamine + CO2 (R00699, EC 4.1.1.28). Catalysed by aromatic-L-amino-acid/L-tryptophan decarboxylase: PR017_27145.
  Mandelonitrile <=> Prunasin. Prunasin + H2O <=> Mandelonitrile + D-Glucose (R02558, EC 3.2.1.21). Catalysed by beta-glucosidase: PR017_19810; beta-glucosidase: PR017_12430.
  Prunasin <=> Amygdalin. Prunasin + D-Glucose <=> Amygdalin + H2O (R02985, EC 3.2.1.21). Catalysed by beta-glucosidase: PR017_19810; beta-glucosidase: PR017_12430.
  Quercetin <=> Isoquercitrin. Isoquercitrin + H2O <=> Quercetin + beta-D-Glucose (R13065, EC 3.2.1.21). Catalysed by beta-glucosidase: PR017_19810; beta-glucosidase: PR017_12430.
  4-Coumaryl alcohol <=> p-Hydroxyphenyl lignin (R04007, EC 1.11.1.21). Catalysed by catalase-peroxidase: katG.
  Coniferyl alcohol <=> Guaiacyl lignin (R02596, EC 1.11.1.21). Catalysed by catalase-peroxidase: katG.
  Sinapyl alcohol <=> Syringyl lignin (R03919, EC 1.11.1.21). Catalysed by catalase-peroxidase: katG.
  Itaconate <=> Itaconyl-CoA. ATP + Itaconate + CoA <=> ADP + Orthophosphate + Itaconyl-CoA (R02404, EC 6.2.1.5). Catalysed by succinyl-CoA synthetase alpha subunit: sucD; succinyl-CoA synthetase beta subunit: sucC.
  Glycerone phosphate <=> Methylglyoxal. Glycerone phosphate <=> Methylglyoxal + Orthophosphate (R01016, EC 4.2.3.3). Catalysed by methylglyoxal synthase: PR017_16395.
  2-Deoxy-5-keto-D-gluconic acid 6-phosphate <=> 2-Deoxy-5-keto-D-gluconic acid. 2-Deoxy-5-keto-D-gluconic acid + ATP <=> 2-Deoxy-5-keto-D-gluconic acid 6-phosphate + ADP (R05661, EC 2.7.1.92). Catalysed by 5-dehydro-2-deoxygluconokinase: iolC (PR017_03875).
  D-Fructose 6-phosphate <=> D-Fructose 1,6-bisphosphate. Diphosphate + D-Fructose 6-phosphate <=> Orthophosphate + D-Fructose 1,6-bisphosphate (R00764, EC 2.7.1.90). Catalysed by diphosphate-dependent phosphofructokinase: PR017_09310.
  D-Ribulose 5-phosphate <=> D-Ribulose. ATP + D-Ribulose <=> ADP + D-Ribulose 5-phosphate (R01526, EC 2.7.1.16, 2.7.1.47). Catalysed by L-ribulokinase: PR017_24255; D-ribulokinase: PR017_12620, PR017_25690.
  D-Ribulose <=> Ribitol. Ribitol + NAD+ <=> D-Ribulose + NADH + H+ (R01895, EC 1.1.1.56). Catalysed by ribitol 2-dehydrogenase: PR017_25685.
  GTP <=> GMP. GTP + H2O <=> GMP + Diphosphate (R00426, EC 3.6.1.9). Catalysed by nucleoside triphosphate diphosphatase: mazG.
  GTP <=> Guanosine 3'-diphosphate 5'-triphosphate. ATP + GTP <=> AMP + Guanosine 3'-diphosphate 5'-triphosphate (R00429, EC 2.7.6.5). Catalysed by GTP diphosphokinase / guanosine-3',5'-bis(diphosphate) 3'-diphosphatase: PR017_03980.
  Guanosine 3'-diphosphate 5'-triphosphate <=> Guanosine 3',5'-bis(diphosphate). Guanosine 3'-diphosphate 5'-triphosphate + H2O <=> Guanosine 3',5'-bis(diphosphate) + Orthophosphate (R03409, EC 3.6.1.11, 3.6.1.40). Catalysed by exopolyphosphatase / guanosine-5'-triphosphate,3'-diphosphate pyrophosphatase: PR017_01635, ppx (PR017_04470).
  Guanosine 3',5'-bis(diphosphate) <=> GDP. Guanosine 3',5'-bis(diphosphate) + H2O <=> GDP + Diphosphate (R00336, EC 3.1.7.2). Catalysed by GTP diphosphokinase / guanosine-3',5'-bis(diphosphate) 3'-diphosphatase: PR017_03980.
  GDP <=> GTP. GTP + Pyruvate <=> GDP + Phosphoenolpyruvate (R00430, EC 2.7.1.40). Catalysed by pyruvate kinase: pyk.
  GTP <=> 3',5'-Cyclic GMP. GTP <=> 3',5'-Cyclic GMP + Diphosphate (R00434, EC 4.6.1.1). Catalysed by adenylate cyclase: PR017_04480, PR017_11455, PR017_16620, PR017_17555, PR017_17575.
  Guanine <=> GMP. GMP + Diphosphate <=> Guanine + 5-Phospho-alpha-D-ribose 1-diphosphate (R01229, EC 2.4.2.22, 2.4.2.8). Catalysed by hypoxanthine phosphoribosyltransferase: hpt (PR017_13905); xanthine phosphoribosyltransferase: gpt (PR017_05860).
  Xanthine <=> Xanthosine 5'-phosphate. Xanthosine 5'-phosphate + Diphosphate <=> Xanthine + 5-Phospho-alpha-D-ribose 1-diphosphate (R02142, EC 2.4.2.22, 2.4.2.8). Catalysed by hypoxanthine phosphoribosyltransferase: hpt; xanthine phosphoribosyltransferase: gpt.
  Xanthosine 5'-phosphate <=> Xanthosine. Xanthosine 5'-phosphate + H2O <=> Xanthosine + Orthophosphate (R02719, EC 3.1.3.5). Catalysed by 5'-nucleotidase / UDP-sugar diphosphatase: PR017_12015.
  Xanthosine <=> Xanthine. Xanthosine + Orthophosphate <=> Xanthine + alpha-D-Ribose 1-phosphate (R02297, EC 2.4.2.1). Catalysed by purine-nucleoside phosphorylase: PR017_16065.
  dGTP <=> dGMP. dGTP + H2O <=> dGMP + Diphosphate (R01855, EC 3.6.1.-). Catalysed by XTP/dITP diphosphohydrolase: rdgB (PR017_00020).
  dGTP <=> Deoxyguanosine. dGTP + H2O <=> Deoxyguanosine + Triphosphate (R01856, EC 3.1.5.1). Catalysed by dGTPase: PR017_08320.
  Deoxyguanosine <=> dGMP. dGMP + H2O <=> Deoxyguanosine + Orthophosphate (R01968, EC 3.1.3.5, 3.1.3.89). Catalysed by 5'-nucleotidase: PR017_04060; 5'-nucleotidase / UDP-sugar diphosphatase: PR017_12015.
  Deoxyguanosine <=> Guanine. Deoxyguanosine + Orthophosphate <=> Guanine + 2-Deoxy-D-ribose 1-phosphate (R01969, EC 2.4.2.1). Catalysed by purine-nucleoside phosphorylase: PR017_16065.
  Dihydrofolate <=> Folate. Dihydrofolate + NAD+ <=> Folate + NADH + H+ (R02235, EC 1.5.1.3). Catalysed by dihydrofolate reductase: PR017_08970.
  Folate <=> Tetrahydrofolate. Tetrahydrofolate + 2 NAD+ <=> Folate + 2 NADH + 2 H+ (R00937, EC 1.5.1.3). Catalysed by dihydrofolate reductase: PR017_08970.
  Tetrahydrofolate <=> 10-Formyltetrahydrofolate. 10-Formyltetrahydrofolate + H2O <=> Formate + Tetrahydrofolate (R00944, EC 3.5.1.10). Catalysed by formyltetrahydrofolate deformylase: purU (PR017_16760).
  Folinic acid <=> 5,10-Methenyltetrahydrofolate. ATP + Folinic acid + H+ <=> ADP + Orthophosphate + 5,10-Methenyltetrahydrofolate (R02301, EC 6.3.3.2). Catalysed by 5-formyltetrahydrofolate cyclo-ligase: PR017_11695.
  Tetrahydrofolate <=> 10-Formyltetrahydrofolate. L-Methionyl-tRNA + 10-Formyltetrahydrofolate <=> Tetrahydrofolate + N-Formylmethionyl-tRNA (R03940, EC 2.1.2.9). Catalysed by methionyl-tRNA formyltransferase: fmt (PR017_00310).
  Tetrahydrofolate <=> 5,10-Methenyltetrahydrofolate. 5'-Phosphoribosylglycinamide + 5,10-Methenyltetrahydrofolate + H2O <=> 5'-Phosphoribosyl-N-formylglycinamide + Tetrahydrofolate (R04326, EC 2.1.2.2). Catalysed by phosphoribosylglycinamide formyltransferase 1: purN.
  Folate <=> Tetrahydrofolate. Tetrahydrofolate + 2 NADP+ <=> Folate + 2 NADPH + 2 H+ (R00940, EC 1.5.1.3). Catalysed by dihydrofolate reductase: PR017_08970.
  Dihydrofolate <=> Folate. Dihydrofolate + NADP+ <=> Folate + NADPH + H+ (R02236, EC 1.5.1.3). Catalysed by dihydrofolate reductase: PR017_08970.
  L-Methionine <=> Methanethiol. O-Acetyl-L-homoserine + Methanethiol <=> L-Methionine + Acetate (R00651, EC 2.5.1.49). Catalysed by O-acetylhomoserine (thiol)-lyase: PR017_04850.
  Thiosulfate <=> Sulfite. Thiosulfate + Cyanide ion <=> Sulfite + Thiocyanate (R01931, EC 2.8.1.1). Catalysed by thiosulfate/3-mercaptopyruvate sulfurtransferase: sseA.
  AMP <=> Adenine. AMP + H2O <=> Adenine + D-Ribose 5-phosphate (R00182, EC 3.2.2.4). Catalysed by AMP nucleosidase: PR017_03825.
  Adenosine <=> Adenine. Adenosine + Orthophosphate <=> Adenine + alpha-D-Ribose 1-phosphate (R01561, EC 2.4.2.1). Catalysed by purine-nucleoside phosphorylase: PR017_16065; purine-nucleoside/S-methyl-5'-thioadenosine phosphorylase / adenosine deaminase: pgeF.
  AMP <=> Adenine. AMP + Diphosphate <=> Adenine + 5-Phospho-alpha-D-ribose 1-diphosphate (R00190, EC 2.4.2.7). Catalysed by adenine phosphoribosyltransferase: PR017_10115.
  ATP <=> AMP. ATP + H2O <=> AMP + Diphosphate (R00087, EC 3.6.1.9). Catalysed by nucleoside triphosphate diphosphatase: mazG.
  ATP <=> 3',5'-Cyclic AMP. ATP <=> 3',5'-Cyclic AMP + Diphosphate (R00089, EC 4.6.1.1). Catalysed by adenylate cyclase: PR017_04480, PR017_11455, PR017_16620, PR017_17555, PR017_17575.
  3',5'-Cyclic AMP <=> AMP. 3',5'-Cyclic AMP + H2O <=> AMP (R00191, EC 3.1.4.53). Catalysed by 3',5'-cyclic-AMP phosphodiesterase: PR017_25130.
  dATP <=> dADP. dATP + Pyruvate <=> dADP + Phosphoenolpyruvate (R01138, EC 2.7.1.40). Catalysed by pyruvate kinase: pyk.
  dADP <=> dAMP. ATP + dAMP <=> ADP + dADP (R01547, EC 2.7.4.3). Catalysed by adenylate kinase: PR017_05730.
  dAMP <=> Deoxyadenosine. dAMP + H2O <=> Deoxyadenosine + Orthophosphate (R02088, EC 3.1.3.5, 3.1.3.89). Catalysed by 5'-nucleotidase: PR017_04060; 5'-nucleotidase / UDP-sugar diphosphatase: PR017_12015.
  Deoxyadenosine <=> Deoxyinosine. Deoxyadenosine + H2O <=> Deoxyinosine + Ammonia (R02556, EC 3.5.4.4). Catalysed by adenosine deaminase: PR017_16090.
  Deoxyadenosine <=> Adenine. Deoxyadenosine + Orthophosphate <=> Adenine + 2-Deoxy-D-ribose 1-phosphate (R02557, EC 2.4.2.1). Catalysed by purine-nucleoside phosphorylase: PR017_16065.
  Dimethyl sulfone <=> Methanesulfonic acid. Dimethyl sulfone + 2 Reduced FMN + 2 Oxygen <=> Methanesulfonic acid + Formaldehyde + 2 FMN + 2 H2O (R10203, EC 1.14.14.35). Catalysed by dimethylsulfone monooxygenase: sfnG (PR017_25340).
  Methanesulfonic acid <=> Sulfite. Methanesulfonic acid + Reduced FMN + Oxygen <=> FMN + Sulfite + H2O + Formaldehyde (R10206, EC 1.14.14.34, 1.14.14.5). Catalysed by alkanesulfonate monooxygenase: ssuD (PR017_07960).
  L-Methionine <=> L-Methionine S-oxide. L-Methionine + Thioredoxin disulfide + H2O <=> L-Methionine S-oxide + Thioredoxin (R02025, EC 1.8.4.14). Catalysed by L-methionine (R)-S-oxide reductase: PR017_11555.
  Cob(II)yrinate a,c diamide <=> Cob(I)yrinate a,c diamide. 2 Cob(II)yrinate a,c diamide + Reduced FMN <=> 2 Cob(I)yrinate a,c diamide + FMN + 2 H+ (R05218, EC 1.16.8.-). Catalysed by cob(II)yrinic acid a,c-diamide reductase: PR017_07445.
  Cob(I)yrinate a,c diamide <=> Adenosyl cobyrinate a,c diamide. Cob(I)yrinate a,c diamide + ATP <=> Adenosyl cobyrinate a,c diamide + Triphosphate (R05220, EC 2.5.1.17). Catalysed by cob(I)alamin adenosyltransferase: PR017_13850; cob(I)alamin adenosyltransferase: cobO.
  1-(5'-Phosphoribosyl)-5-amino-4-imidazolecarboxamide <=> 5-Amino-4-imidazolecarboxyamide. 1-(5'-Phosphoribosyl)-5-amino-4-imidazolecarboxamide + Diphosphate <=> 5-Amino-4-imidazolecarboxyamide + 5-Phospho-alpha-D-ribose 1-diphosphate (R04378, EC 2.4.2.7). Catalysed by adenine phosphoribosyltransferase: PR017_10115.
  Hypoxanthine <=> Adenine. Adenine + H2O <=> Hypoxanthine + Ammonia (R01244, EC 3.5.4.2). Catalysed by adenine deaminase: ade (PR017_10390), PR017_16250, PR017_26940.
  Hypoxanthine <=> Deoxyinosine. Deoxyinosine + Orthophosphate <=> Hypoxanthine + 2-Deoxy-D-ribose 1-phosphate (R02748, EC 2.4.2.1). Catalysed by purine-nucleoside phosphorylase: PR017_16065.
  IMP <=> Hypoxanthine. IMP + Diphosphate <=> Hypoxanthine + 5-Phospho-alpha-D-ribose 1-diphosphate (R01132, EC 2.4.2.8). Catalysed by hypoxanthine phosphoribosyltransferase: hpt.
  Dimethylallyl diphosphate <=> tRNA containing 6-isopentenyladenosine. Dimethylallyl diphosphate + tRNA adenine <=> Diphosphate + tRNA containing 6-isopentenyladenosine (R01122, EC 2.5.1.75). Catalysed by tRNA dimethylallyltransferase: miaA (PR017_08940).
  alpha-D-Glucose <=> D-Fructose (R00878, EC 5.3.1.5). Catalysed by xylose isomerase: xylA (PR017_12495), PR017_24755.
  D-Fructose <=> D-Fructose 6-phosphate. ATP + D-Fructose <=> ADP + D-Fructose 6-phosphate (R00760, EC 2.7.1.4). Catalysed by fructokinase: PR017_00460, PR017_20030.
  D-Fructose 1-phosphate <=> Glycerone phosphate. D-Fructose 1-phosphate <=> Glycerone phosphate + D-Glyceraldehyde (R02568, EC 4.1.2.13). Catalysed by fructose-bisphosphate aldolase, class I: PR017_11755.
  D-Mannose <=> D-Mannose 6-phosphate. Protein N(pi)-phospho-L-histidine + D-Mannose <=> Protein histidine + D-Mannose 6-phosphate (R02630, EC 2.7.1.191). Catalysed by mannose PTS system EIIA component: PR017_15750.
  alpha-D-Glucose <=> beta-D-Glucose (R01602, EC 5.1.3.3). Catalysed by aldose 1-epimerase: PR017_14870, PR017_27630.
  beta-D-Glucose <=> beta-D-Glucose 6-phosphate. ATP + beta-D-Glucose <=> ADP + beta-D-Glucose 6-phosphate (R01600, EC 2.7.1.2). Catalysed by glucokinase: PR017_16390; glucokinase: PR017_24535.
  beta-D-Glucose <=> beta-D-Glucose 6-phosphate. Polyphosphate + beta-D-Glucose <=> Polyphosphate + beta-D-Glucose 6-phosphate (R02187, EC 2.7.1.63). Catalysed by polyphosphate glucokinase: PR017_28275.
  CTP <=> CMP. CTP + H2O <=> CMP + Diphosphate (R00515, EC 3.6.1.9, 3.6.1.-). Catalysed by nucleoside triphosphate diphosphatase: mazG; nucleoside triphosphate pyrophosphatase: PR017_12755, PR017_15600.
  CMP <=> Cytidine. CMP + H2O <=> Cytidine + Orthophosphate (R00511, EC 3.1.3.5). Catalysed by 5'-nucleotidase / UDP-sugar diphosphatase: PR017_12015.
  Cytidine <=> Uridine. Cytidine + H2O <=> Uridine + Ammonia (R01878, EC 3.5.4.5). Catalysed by cytidine deaminase: PR017_16060.
  Uracil <=> Cytosine. Cytosine + H2O <=> Uracil + Ammonia (R00974, EC 3.5.4.1). Catalysed by cytosine/creatinine deaminase: PR017_11210, PR017_26000, PR017_26560.
  Uracil <=> Pseudouridine 5'-phosphate. Uracil + D-Ribose 5-phosphate <=> Pseudouridine 5'-phosphate + H2O (R01055, EC 4.2.1.70). Catalysed by pseudouridylate synthase: PR017_07640.
  CDP <=> CMP. ATP + CMP <=> ADP + CDP (R00512, EC 2.7.4.25). Catalysed by CMP/dCMP kinase: cmk (PR017_13445).
  dCTP <=> dUTP. dCTP + H2O <=> dUTP + Ammonia (R02325, EC 3.5.4.13). Catalysed by dCTP deaminase: PR017_00655.
  dUDP <=> dUMP. ATP + dUMP <=> ADP + dUDP (R02098, EC 2.7.4.9). Catalysed by dTMP kinase: tmk.
  L-Lysine <=> (3S)-3,6-Diaminohexanoate (R00461, EC 5.4.3.2). Catalysed by lysine 2,3-aminomutase: PR017_14845.
  D-Lysine <=> 6-Amino-2-oxohexanoate. D-Lysine + 2-Oxo acid <=> 6-Amino-2-oxohexanoate + D-Amino acid (R02851, EC 2.6.1.21). Catalysed by D-alanine transaminase: PR017_27065.
  D-Serine <=> Pyruvate. D-Serine <=> Pyruvate + Ammonia (R00221, EC 4.3.1.18). Catalysed by D-serine dehydratase: PR017_19400.
  L-Serine <=> Dehydroalanine. L-Serine <=> Dehydroalanine + H2O (R00590, EC 4.3.1.17). Catalysed by L-serine dehydratase: PR017_07175.
  L-Serine <=> 5,10-Methylenetetrahydromethanopterin. L-Serine + 5,6,7,8-Tetrahydromethanopterin <=> 5,10-Methylenetetrahydromethanopterin + Glycine + H2O (R09099, EC 2.1.2.1). Catalysed by glycine hydroxymethyltransferase: PR017_04610.
  D-Glycerate <=> 2-Hydroxy-3-oxopropanoate. D-Glycerate + NAD+ <=> 2-Hydroxy-3-oxopropanoate + NADH + H+ (R01745, EC 1.1.1.60). Catalysed by 2-hydroxy-3-oxopropionate reductase: PR017_27520.
  D-Glycerate <=> 2-Hydroxy-3-oxopropanoate. D-Glycerate + NADP+ <=> 2-Hydroxy-3-oxopropanoate + NADPH + H+ (R01747, EC 1.1.1.60). Catalysed by 2-hydroxy-3-oxopropionate reductase: PR017_27520.
  N-Acetyl-D-glucosamine <=> N-Acetyl-alpha-D-glucosamine 1-phosphate. N-Acetyl-D-glucosamine + ATP <=> N-Acetyl-alpha-D-glucosamine 1-phosphate + ADP (R08968, EC 2.7.1.162, 2.7.1.-). Catalysed by N-acetylmuramate 1-kinase: tsaE.
  Chitobiose <=> N-Acetyl-D-glucosamine. Chitobiose + H2O <=> 2 N-Acetyl-D-glucosamine (R00022, EC 3.2.1.52). Catalysed by beta-N-acetylhexosaminidase: nagZ (PR017_08305).
  Uroporphyrinogen I <=> Coproporphyrinogen I. Uroporphyrinogen I <=> Coproporphyrinogen I + 4 CO2 (R04972, EC 4.1.1.37). Catalysed by uroporphyrinogen decarboxylase: hemE.
  Heme <=> Heme O. Heme + H2O + trans,trans-Farnesyl diphosphate <=> Heme O + Diphosphate (R07411, EC 2.5.1.141). Catalysed by heme o synthase: PR017_02415.
  Heme O <=> Heme A. Heme O + H2O + 2 Acceptor <=> Heme A + 2 Reduced acceptor (R07412, EC 1.17.99.9). Catalysed by heme a synthase: PR017_04785.
  Hydroxyproline <=> L-1-Pyrroline-3-hydroxy-5-carboxylate. Hydroxyproline + NAD+ <=> L-1-Pyrroline-3-hydroxy-5-carboxylate + NADH + H+ (R03291, EC 1.5.1.2). Catalysed by pyrroline-5-carboxylate reductase: PR017_09725, proC.
  Hydroxyproline <=> L-1-Pyrroline-3-hydroxy-5-carboxylate. Hydroxyproline + NADP+ <=> L-1-Pyrroline-3-hydroxy-5-carboxylate + NADPH + H+ (R03293, EC 1.5.1.2). Catalysed by pyrroline-5-carboxylate reductase: PR017_09725, proC.
  alpha-D-Ribose 1-phosphate <=> D-Ribose 5-phosphate (R01057, EC 5.4.2.2, 5.4.2.7). Catalysed by phosphoglucomutase: PR017_12260; phosphopentomutase: PR017_16095.
  UMP <=> UTP. UTP + H2O <=> UMP + Diphosphate (R00662, EC 3.6.1.9, 3.6.1.-). Catalysed by nucleoside triphosphate diphosphatase: mazG; nucleoside triphosphate pyrophosphatase: PR017_12755, PR017_15600.
  UMP <=> Uridine. UMP + H2O <=> Uridine + Orthophosphate (R00963, EC 3.1.3.5). Catalysed by 5'-nucleotidase / UDP-sugar diphosphatase: PR017_12015.
  UMP <=> Uracil. UMP + Diphosphate <=> Uracil + 5-Phospho-alpha-D-ribose 1-diphosphate (R00966, EC 2.4.2.9). Catalysed by uracil phosphoribosyltransferase: upp (PR017_16085).
  Riboflavin <=> FMN. FMN + H2O <=> Riboflavin + Orthophosphate (R00548, EC 3.1.3.2). Catalysed by 4-phytase / acid phosphatase: PR017_00875; acid phosphatase (class A): PR017_05590.
  Thiamin diphosphate <=> Thiamin monophosphate. Thiamin diphosphate + H2O <=> Thiamin monophosphate + Orthophosphate (R00615, EC 3.6.1.-). Catalysed by ribosome biogenesis GTPase / thiamine phosphate phosphatase: rsgA.
  Thiamin diphosphate <=> Thiamin triphosphate. Thiamin diphosphate + ADP <=> Thiamin triphosphate + AMP (R11319, EC 2.7.4.3). Catalysed by adenylate kinase: PR017_05730.
  Inositol 1-phosphate <=> myo-Inositol. Inositol 1-phosphate + H2O <=> myo-Inositol + Orthophosphate (R01185, EC 3.1.3.25). Catalysed by myo-inositol-1(or 4)-monophosphatase: PR017_01890, PR017_11805.
  myo-Inositol <=> 2,4,6/3,5-Pentahydroxycyclohexanone. myo-Inositol + NAD+ <=> 2,4,6/3,5-Pentahydroxycyclohexanone + NADH + H+ (R01183, EC 1.1.1.18). Catalysed by myo-inositol 2-dehydrogenase / D-chiro-inositol 1-dehydrogenase: iolG (PR017_06795).
  2,4,6/3,5-Pentahydroxycyclohexanone <=> 3D-3,5/4-Trihydroxycyclohexane-1,2-dione. 2,4,6/3,5-Pentahydroxycyclohexanone <=> 3D-3,5/4-Trihydroxycyclohexane-1,2-dione + H2O (R02782, EC 4.2.1.44). Catalysed by inosose dehydratase: iolE (PR017_03865).
  3D-3,5/4-Trihydroxycyclohexane-1,2-dione <=> 5-Deoxy-D-glucuronate. 3D-3,5/4-Trihydroxycyclohexane-1,2-dione + H2O <=> 5-Deoxy-D-glucuronate (R08603, EC 3.7.1.22). Catalysed by 3D-(3,5/4)-trihydroxycyclohexane-1,2-dione acylhydrolase (decyclizing): iolD (PR017_03870).
  5-Deoxy-D-glucuronate <=> 2-Deoxy-5-keto-D-gluconic acid (R08503, EC 5.3.1.30). Catalysed by 5-deoxy-glucuronate isomerase: iolB (PR017_03860).
  Menaquinone <=> Menaquinol. Menaquinone + H+ + NADH <=> Menaquinol + NAD+ (R02964, EC 1.6.5.2). Catalysed by NAD(P)H dehydrogenase (quinone): wrbA (PR017_05875); NAD(P)H dehydrogenase (quinone): PR017_08890.
  2-Polyprenyl-6-methoxyphenol <=> 2-Polyprenyl-6-methoxy-1,4-benzoquinone. 2-Polyprenyl-6-methoxyphenol + Oxygen <=> 2-Polyprenyl-6-methoxy-1,4-benzoquinone + H2O (R08773, EC 1.14.13.-). Catalysed by 2-octaprenyl-6-methoxyphenol hydroxylase: PR017_06415, PR017_14750.
  2-Polyprenyl-6-methoxy-1,4-benzoquinone <=> 2-Polyprenyl-3-methyl-6-methoxy-1,4-benzoquinone. 2-Polyprenyl-6-methoxy-1,4-benzoquinone + S-Adenosyl-L-methionine <=> 2-Polyprenyl-3-methyl-6-methoxy-1,4-benzoquinone + S-Adenosyl-L-homocysteine (R08774). Catalysed by demethylmenaquinone methyltransferase / 2-methoxy-6-polyprenyl-1,4-benzoquinol methylase: ubiE.
  Links Ubiquinol and Ubiquinone. 2 Ubiquinol + Oxygen + 4 H+ <=> 2 Ubiquinone + 2 H2O + 4 H+ (R11325, EC 7.1.1.7). Catalysed by cytochrome bd ubiquinol oxidase subunit I: PR017_27475; cytochrome bd ubiquinol oxidase subunit II: cydB (PR017_27470).
  Links Ubiquinol and Ubiquinone. 2 Ubiquinol + Oxygen + 8 H+ <=> 2 Ubiquinone + 2 H2O + 8 H+ (R11335, EC 7.1.1.3). Catalysed by cytochrome o ubiquinol oxidase subunit II: cyoA (PR017_16205), cyoA (PR017_20270); cytochrome o ubiquinol oxidase subunit I: cyoB (PR017_16200), cyoB (PR017_20275).
  meso-2,6-Diaminoheptanedioate <=> UDP-N-acetylmuramoyl-L-alanyl-gamma-D-glutamyl-meso-2,6-diaminopimelate. ATP + UDP-N-acetylmuramoyl-L-alanyl-D-glutamate + meso-2,6-Diaminoheptanedioate <=> ADP + Orthophosphate + UDP-N-acetylmuramoyl-L-alanyl-gamma-D-glutamyl-meso-2,6-diaminopimelate (R02788, EC 6.3.2.13). Catalysed by UDP-N-acetylmuramoyl-L-alanyl-D-glutamate--2,6-diaminopimelate ligase: PR017_09255.
  UDP-N-acetylmuramoyl-L-alanyl-gamma-D-glutamyl-meso-2,6-diaminopimelate <=> UDP-N-acetylmuramoyl-L-alanyl-D-glutamyl-6-carboxy-L-lysyl-D-alanyl-D-alanine. ATP + UDP-N-acetylmuramoyl-L-alanyl-gamma-D-glutamyl-meso-2,6-diaminopimelate + D-Alanyl-D-alanine <=> ADP + Orthophosphate + UDP-N-acetylmuramoyl-L-alanyl-D-glutamyl-6-carboxy-L-lysyl-D-alanyl-D-alanine (R04617, EC 6.3.2.10). Catalysed by UDP-N-acetylmuramoyl-tripeptide--D-alanyl-D-alanine ligase: PR017_09250.
  UDP-N-acetylmuramoyl-L-alanyl-D-glutamyl-6-carboxy-L-lysyl-D-alanyl-D-alanine <=> Undecaprenyl-diphospho-N-acetylmuramoyl-L-alanyl-D-glutamyl-meso-2,6-diaminopimeloyl-D-alanyl-D-alanine. UDP-N-acetylmuramoyl-L-alanyl-D-glutamyl-6-carboxy-L-lysyl-D-alanyl-D-alanine + di-trans,poly-cis-Undecaprenyl phosphate <=> UMP + Undecaprenyl-diphospho-N-acetylmuramoyl-L-alanyl-D-glutamyl-meso-2,6-diaminopimeloyl-D-alanyl-D-alanine (R05630, EC 2.7.8.13). Catalysed by phospho-N-acetylmuramoyl-pentapeptide-transferase: mraY (PR017_09245).

This pathway is Metabolic pathways - Rhizobium tumorigenes.
KEGG pathway rtu01100
